filtered-Reactions.tbl (DriesClose/Validation-PaRMMoSaHN): glycogen degradation II
Organism: an organism or community that the file does not name
15 reactions and 7 genes.

reaction | equation | compartment | EC | gene rule | PMID
D-Ribose 1,5-phosphomutase | Ribose 1-phosphate <=> ribose-5-phosphate | cytosol | 5.4.2.7, 2.7.5.6 | BPNJPA_00425 or BPNJPA_01295 | -
ATP:beta-D-glucose 6-phosphotransferase | beta-D-Glucose + ATP => H+ + ADP + beta-D-Glucose 6-phosphate | cytosol | 2.7.1.1, 2.7.1.2 | BPNJPA_02350 or BPNJPA_04840 | -
alpha-D-glucose 1,6-phosphomutase | Glucose-1-phosphate <=> beta-D-Glucose 6-phosphate | cytosol | 5.4.2.2, 2.7.5.1 | BPNJPA_01295 | -
alpha-D-Hexose 1-phosphate 1,6-phosphomutase | alpha-D-Hexose 1-phosphate <=> alpha-D-Hexose 6-phosphate | cytosol | 5.4.2.2, 2.7.5.1 | BPNJPA_01295 | -
1,4-alpha-D-Glucan:orthophosphate alpha-D-glucosyltransferase | Phosphate + Starch => Glucose-1-phosphate + Amylose | cytosol | 2.4.1.1 | BPNJPA_01010 or BPNJPA_01015 or BPNJPA_03640 | -
alpha-D-Glucose 1-phosphate 1,6-phosphomutase | Glucose-1-phosphate <=> D-glucose-6-phosphate | cytosol | 5.4.2.2, 2.7.5.1 | BPNJPA_01295 | -
glycogen phosphorylase | Phosphate + branching glycogen <=> Glucose-1-phosphate + glycogen(n-1)branch | cytosol | 2.4.1.1 | BPNJPA_01010 or BPNJPA_01015 or BPNJPA_03640 | -
Amylomaltase (maltotriose) | Maltose + Amylotriose <=> D-Glucose + Maltotetraose | cytosol | 2.4.1.25, 2.4.1.3 | BPNJPA_01010 or BPNJPA_01015 | -
ATP:D-glucose 6-phosphotransferase | D-Glucose + ATP => H+ + ADP + D-glucose-6-phosphate | cytosol | 2.7.1.1, 2.7.1.2 | BPNJPA_02350 or BPNJPA_04840 | -
Amylomaltase (maltotetraose) | Maltose + Maltotetraose <=> D-Glucose + Maltopentaose | cytosol | 2.4.1.25, 2.4.1.3 | BPNJPA_01010 or BPNJPA_01015 | -
Amylomaltase (maltopentaose) | Maltose + Maltopentaose <=> D-Glucose + Maltohexaose | cytosol | 2.4.1.25, 2.4.1.3 | BPNJPA_01010 or BPNJPA_01015 | -
Amylomaltase (maltohexaose) | Maltose + Maltohexaose <=> D-Glucose + Maltoheptaose | cytosol | 2.4.1.25, 2.4.1.3 | BPNJPA_01010 or BPNJPA_01015 | -
D-Ribose 1,5-phosphomutase | Ribose 1-phosphate <=> alpha-D-Ribose 5-phosphate | cytosol | 5.4.2.7, 2.7.5.6 | BPNJPA_00425 or BPNJPA_01295 | -
ATP:alpha-D-glucose 6-phosphotransferase | ATP + ALPHA-D-GLUCOSE => H+ + ADP + 6-O-phosphonato-alpha-D-glucopyranose | cytosol | 2.7.1.1, 2.7.1.2 | BPNJPA_02350 or BPNJPA_04840 | -
R06185 | Phosphate + Dextrin => Glucose-1-phosphate + Amylose | cytosol | 2.4.1.1 | BPNJPA_01010 or BPNJPA_01015 or BPNJPA_03640 | -

Genes: BPNJPA_02350, BPNJPA_04840, BPNJPA_01295, BPNJPA_00425, BPNJPA_01010, BPNJPA_01015, BPNJPA_03640